One subsystem of P2_B6 (Mvgnu/glyclact), a genome-scale metabolic model of an organism or community that the file does not name: 12 reactions and 8 genes.
The model file names no subsystems; reactions are grouped by the subsystem or pathway that their identifiers have in BiGG, VMH, KEGG or MetaCyc, so a group may be only a fragment of its pathway.

reaction | equation | compartment | EC | gene rule | PMID
N-Acetylneuraminate pyruvate-lyase | N-Acetyl-D-mannosamine + H2O + Phosphoenolpyruvate <-> N-Acetylneuraminate + Phosphate | cytosol | 2.5.1.56 | - | -
Murein D,D-carboxypeptidase (murein5p3p) (periplasm) | H2O + Two linked disacharide pentapeptide and tripeptide murein units (uncrosslinked, middle of chain) -> D-Alanine + Two linked disacharide tetrapeptide and tripeptide murein units (uncrosslinked, middle of chain) | periplasm | 3.4.16.4 | PPNIJLAK_00812 or PPNIJLAK_02788 | -
Murein L,D-carboxypeptidase (murein4p3p) (periplasm) | H2O + Two linked disacharide tetrapeptide and tripeptide murein units (uncrosslinked, middle of chain) -> D-Alanine + Two linked disacharide tripeptide murein units (uncrosslinked, middle of chain) | periplasm | 3.4.17.13 | - | -
Murein polymerizing transglycosylase | 2 Undecaprenyl-diphospho-N-acetylmuramoyl-(N-acetylglucosamine)-L-ala-D-glu-meso-2,6-diaminopimeloyl-D-ala-D-ala [cytosol] -> 2 H+ [cytosol] + Two linked disacharide pentapeptide murein units (uncrosslinked, middle of chain) [periplasm] + 2 Undecaprenyl diphosphate [cytosol] | several | - | PPNIJLAK_00536 or PPNIJLAK_01215 or PPNIJLAK_02643 or PPNIJLAK_02648 or (PPNIJLAK_00537 and PPNIJLAK_02648) or (PPNIJLAK_01215 and PPNIJLAK_02648) | -
Murein crosslinking transpeptidase 1A:(A2pm->D-ala) (periplasm) | Two linked disacharide pentapeptide murein units (uncrosslinked, middle of chain) -> D-Alanine + Two disacharide linked murein units, pentapeptide crosslinked tetrapeptide (A2pm->D-ala) (middle of chain) | periplasm | - | PPNIJLAK_00537 or PPNIJLAK_01184 | -
Murein D,D-carboxypeptidase (murein5px4p) (periplasm) | H2O + Two disacharide linked murein units, pentapeptide crosslinked tetrapeptide (A2pm->D-ala) (middle of chain) -> D-Alanine + Two disacharide linked murein units, tetrapeptide corsslinked tetrapeptide (A2pm->D-ala) (middle of chain) | periplasm | 3.4.16.4 | PPNIJLAK_00812 or PPNIJLAK_02788 | -
Murein crosslinking transpeptidase 1B:(A2pm->A2pm) (periplasm) | Two linked disacharide pentapeptide murein units (uncrosslinked, middle of chain) -> D-Alanyl-D-alanine + Two disacharide linked murein units, pentapeptide corsslinked tripeptide (A2pm->A2pm) (middle of chain) | periplasm | - | PPNIJLAK_00537 or PPNIJLAK_01184 | -
Murein D,D-carboxypeptidase (murein5p5p) (periplasm) | H2O + Two linked disacharide pentapeptide murein units (uncrosslinked, middle of chain) -> D-Alanine + Two linked disacharide pentapeptide and tetrapeptide murein units (uncrosslinked, middle of chain) | periplasm | 3.4.16.4 | PPNIJLAK_00812 or PPNIJLAK_02788 | -
Murein D,D-carboxypeptidase (murein5p4p) (periplasm) | H2O + Two linked disacharide pentapeptide and tetrapeptide murein units (uncrosslinked, middle of chain) -> D-Alanine + Two linked disacharide tetrapeptide murein units (uncrosslinked, middle of chain) | periplasm | 3.4.16.4 | PPNIJLAK_00812 or PPNIJLAK_02788 | -
Murein polymerizing transglycosylase 2 (three linked units) | Two linked disacharide pentapeptide murein units (uncrosslinked, middle of chain) [periplasm] + Undecaprenyl-diphospho-N-acetylmuramoyl-(N-acetylglucosamine)-L-ala-D-glu-meso-2,6-diaminopimeloyl-D-ala-D-ala [cytosol] -> H+ [cytosol] + Three linked disacharide pentapeptide murein units (uncrosslinked, middle of chain) [periplasm] + Undecaprenyl diphosphate [cytosol] | several | - | PPNIJLAK_01215 or PPNIJLAK_02648 or (PPNIJLAK_00537 and PPNIJLAK_02648) or (PPNIJLAK_01215 and PPNIJLAK_02648) | -
Murein crosslinking transpeptidase 1A:(A2pm->D-ala) (periplasm) | Three linked disacharide pentapeptide murein units (uncrosslinked, middle of chain) -> 2 D-Alanine + Three disacharide linked murein units (pentapeptide crosslinked tetrapeptide (A2pm->D-ala) tetrapeptide corsslinked tetrapeptide (A2pm->D-ala)) (middle of chain) | periplasm | - | PPNIJLAK_00537 or PPNIJLAK_01184 | -
Murein D,D-carboxypeptidase (murein5px4px4p) (periplasm) | H2O + Three disacharide linked murein units (pentapeptide crosslinked tetrapeptide (A2pm->D-ala) tetrapeptide corsslinked tetrapeptide (A2pm->D-ala)) (middle of chain) -> D-Alanine + Three disacharide linked murein units (tetrapeptide crosslinked tetrapeptide (A2pm->D-ala) & tetrapeptide corsslinked tetrapeptide (A2pm->D-ala)) (middle of chain) | periplasm | 3.4.16.4 | PPNIJLAK_00812 or PPNIJLAK_02788 | -

Subsystem: Murein Biosynthesis